Cardiolipin Biosynthesis CL(20:2(11Z,14Z)/20:4(5Z,8Z,11Z,14Z)/22:5(4Z,7Z,10Z,13Z,16Z)/20:5(5Z,8Z,11Z,14Z,17Z)) (SMP0335850)

Organism: Mus musculus
Category: Metabolite Pathway / Metabolic

Description:
Cardiolipin (CL) is an important component of the inner mitochondrial membrane where it constitutes about 20% of the total lipid composition. It is essential for the optimal function of numerous enzymes that are involved in mitochondrial energy metabolism (Wikipedia). Cardiolipin biosynthesis occurs mainly in the mitochondria, but there also exists an alternative synthesis route for CDP-diacylglycerol that takes place in the endoplasmic reticulum. This second route may supplement this pathway. All membrane-localized enzymes are coloured dark green in the image. First, dihydroxyacetone phosphate (or glycerone phosphate) from glycolysis is used by the cytosolic enzyme glycerol-3-phosphate dehydrogenase [NAD(+)] to synthesize sn-glycerol 3-phosphate. Second, the mitochondrial outer membrane enzyme glycerol-3-phosphate acyltransferase esterifies an acyl-group to the sn-1 position of sn-glycerol 3-phosphate to form 1-acyl-sn-glycerol 3-phosphate (lysophosphatidic acid or LPA). Third, the enzyme 1-acyl-sn-glycerol-3-phosphate acyltransferase converts LPA into phosphatidic acid (PA or 1,2-diacyl-sn-glycerol 3-phosphate) by esterifying an acyl-group to the sn-2 position of the glycerol backbone. PA is then transferred to the inner mitochondrial membrane to continue cardiolipin synthesis. Fourth, magnesium-dependent phosphatidate cytidylyltransferase catalyzes the conversion of PA into CDP-diacylglycerol. Fifth, CDP-diacylglycerol--glycerol-3-phosphate 3-phosphatidyltransferase synthesizes phosphatidylglycerophosphate (PGP). Sixth, phosphatidylglycerophosphatase and protein-tyrosine phosphatase dephosphorylates PGP to form phosphatidylglycerol (PG). Last, cardiolipin synthase catalyzes the synthesis of cardiolipin by transferring a phosphatidyl group from a second CDP-diacylglycerol to PG. It requires a divalent metal cation cofactor.

References:
PMID 3027100, PMID 3755721, PMID 3015943, PMID 1721057, PMID 16682971, PMID 16141072